Fatty Acid Metabolism in Homo sapiens
Subsystem of model (MSBIDynamics/HMPV-Host-VBOF), a genome-scale metabolic model of Homo sapiens. It holds 7 reactions and 5 genes.
The model file names no subsystems; reactions are grouped by the subsystem or pathway that their identifiers have in BiGG, VMH, KEGG or MetaCyc, so a group may be only a fragment of its pathway.

reaction | equation | compartment | EC | gene rule | PMID
ACOAO7p: Acyl CoA oxidase  hexadecanoyl CoA   peroxisomal | O2 + Palmitoyl-CoA (n-C16:0CoA) -> Hydrogen peroxide + Trans-Hexadec-2-enoyl-CoA | peroxisome/glyoxysome | - | ACOX1 or ACOX1 | -
CSNATm: Carnitine O aceyltransferase  mitochondrial | O Acetylcarnitine + CoA <-> Acetyl-CoA + L-Carnitine | mitochondria | 2.3.1.7 | CRAT | -
CSNATp: Carnitine O acetyltransferase  reverse direction  peroxisomal | Acetyl-CoA + L-Carnitine <-> O Acetylcarnitine + CoA | peroxisome/glyoxysome | 2.3.1.7 | CRAT | -
MCD: Malonyl-CoA Decarboxylase cytoplasmic | H+ + Malonyl CoA -> Acetyl-CoA + CO2 | cytosol | 4.1.1.9 | MLYCD | -
MCDm: Malonyl-CoA Decarboxylase, mitochondrial | H+ + Malonyl CoA -> Acetyl-CoA + CO2 | mitochondria | 4.1.1.9 | MLYCD | -
LCAT1e: Lecithin-cholesterol acyltransferase | Chsterol c + Phosphatidylcholine (homo sapiens) -> Lysophosphatidylcholine (homo sapiens) + Cholesterol ester (from FULLR2) | extracellular space | - | LCAT | -
PTE3x: Peroxisomal acyl-CoA thioesterase | H2O + Pristanoyl-CoA; 2,6,10,14-tetramethylpentadecanoyl-CoA -> CoA + H+ + Pristanic acid | peroxisome/glyoxysome | - | ACOT2 | -